NAD metabolism in Limosilactobacillus reuteri MM4-1A
Subsystem of Lactobacillus_reuteri_MM4_1A_ (opencobra/cobratoolbox), a genome-scale metabolic model of Limosilactobacillus reuteri MM4-1A. It holds 12 reactions and 9 genes.

reaction | equation | compartment | EC | gene rule | PMID
NADK: NAD Kinase | ATP + Nicotinamide adenine dinucleotide → ADP + proton + Nicotinamide adenine dinucleotide phosphate | cytosol | 2.7.1.23 | 548485.3.peg.1858 | -
NADK2: NAD kinase (dTTP) | dTTP + Nicotinamide adenine dinucleotide → dTDP + proton + Nicotinamide adenine dinucleotide phosphate | cytosol | 2.7.1.23 | 548485.3.peg.1858 | -
NADN: NAD Nucleosidase | Water + Nicotinamide adenine dinucleotide → ADPribose + proton + Nicotinamide | cytosol | 3.2.2.5, 3.2.2.6, 3.5.1.- | - | -
NNAM: nicotinamidase | Water + Nicotinamide → Nicotinate + Ammonium | cytosol | 3.5.1.19 | 548485.3.peg.1341 | -
NAPRT: NAPRTase | proton + Nicotinate + 5-Phospho-alpha-D-ribose 1-diphosphate → Nicotinate D-ribonucleotide + Diphosphate | cytosol | 2.4.2.11 | 548485.3.peg.1340 or 548485.3.peg.1732 | -
NNATr: Nicotinate-Nucleotide Adenylyltransferase | ATP + proton + Nicotinate D-ribonucleotide → Deamino-NAD+ + Diphosphate | cytosol | 2.7.7.1, 2.7.7.18 | 548485.3.peg.1451 | -
NADS1: NAD synthase (nh3) | ATP + Deamino-NAD+ + Ammonium → AMP + proton + Nicotinamide adenine dinucleotide + Diphosphate | cytosol | 6.3.1.5, 6.3.5.1 | 548485.3.peg.1731 | -
NADS2: NAD Synthase (Glutamine-Hydrolysing) | ATP + Deamino-NAD+ + L-glutamine + Water → AMP + L-glutamate(1-) + proton + Nicotinamide adenine dinucleotide + Diphosphate | cytosol | 6.3.5.1 | - | -
NNDMBRT: Nicotinate-nucleotide dimethylbenzimidazole phosphoribosyltransferase | 5,6-Dimethylbenzimidazole + Nicotinate D-ribonucleotide → N1-(5-Phospho-alpha-D-ribosyl)-5,6-dimethylbenzimidazole + proton + Nicotinate | cytosol | 2.4.2.21 | 548485.3.peg.144 | -
NP1_r: nucleotide phosphatase | proton + Nicotinate + alpha-D-Ribose 1-phosphate ⇌ Nicotinate D-ribonucleoside + hydrogenphosphate | cytosol | 2.4.2.1 | 548485.3.peg.35 | -
NT5C: Nicotinate D-Ribonucleotide Phosphohydrolase | Water + Nicotinate D-ribonucleotide → Nicotinate D-ribonucleoside + hydrogenphosphate | cytosol | 3.1.3.-, 3.1.3.5 | 548485.3.peg.964 | -
PNP: Purine-Nucleoside Phosphorylase | hydrogenphosphate + N-Ribosylnicotinamide ⇌ proton + Nicotinamide + alpha-D-Ribose 1-phosphate | cytosol | 2.4.2, 2.4.2.1 | 548485.3.peg.35 | -

Genes: 548485.3.peg.1858, 548485.3.peg.1731, 548485.3.peg.1340, 548485.3.peg.1732, 548485.3.peg.1341, 548485.3.peg.1451, 548485.3.peg.144, 548485.3.peg.35, 548485.3.peg.964